Phenylalanine, tyrosine and tryptophan biosynthesis in Pseudomonas aeruginosa PAO1
Subsystem of genome-scale metabolic model for Pseudomonas aeruginosa PAO1 (medeirosfilho1/Integration-paeruginosa), a genome-scale metabolic model of Pseudomonas aeruginosa PAO1. It holds 13 reactions and 16 genes.

- 5-O--1-Carboxyvinyl-3-phosphoshikimate => Phosphate + H+ + Chorismate in the cytosol. 5-O-(1-Carboxyvinyl)-3-phosphoshikimate phosphate-lyase (EC 4.2.3.5), encoded by aroC [PA1681]. PROTEIN_ASSOCIATION: AroC
PROTEIN_CLASS: 4.2.3.5
SOURCE: iMO1056|Opt208964
DGR: -3.89
DGR_ERROR: 0.95
KEGG: R01714
METACYC: CHORISMATE-SYNTHASE-RXN.c
BIGG: ARO2|CH or S|CHORS
IMO1056: CHORS
KEGG_PATHWAY: Phenylalanine, tyrosine and tryptophan biosynthesis
METACYC_PATHWAY: ALL-CHORISMATE-PWY|ARO-PWY|AROMATIC-COMPOUNDS-BIOSYN|Amino-Acid-Biosynthesis|Biosynthesis|COMPLETE-ARO-PWY|Chorismate-Biosynthesis|PWY-6163|PWY-6165|PWY-6628|PWY-6629|PWY-6630
MODELSEED_PATHWAY: Scenario:Chorismate Synthesis/Erythrose4P and Phosphoenolpyruvate to Chorismate;Scenario:Common Pathway For Synthesis of Aromatic Co
- Chorismate => Prephenate in the cytosol. Chorismate pyruvatemutase (EC 5.4.99.5), encoded by (pheA [PA3166]) or (PA5184). PROTEIN_ASSOCIATION: PheA or PA5184
PROTEIN_CLASS: 5.4.99.5
SOURCE: iMO1056|Opt208964
DGR: -16.68
DGR_ERROR: 1.16
KEGG: R01715
METACYC: CHORISMATEMUT-RXN.c
BIGG: ARO7|CH or M|CHORM
IMO1056: CHORM
KEGG_PATHWAY: Phenylalanine, tyrosine and tryptophan biosynthesis
METACYC_PATHWAY: ALL-CHORISMATE-PWY|Amino-Acid-Biosynthesis|Biosynthesis|COMPLETE-ARO-PWY|IND-AMINO-ACID-SYN|PHENYLALANINE-SYN|PHESYN|POLYKETIDE-SYN|PWY-3461|PWY-3462|PWY-3481|PWY-6120|PWY-6627|PWY-6628|PWY-6630|SECONDARY-METABOLITE-BIOSYNTHESIS|TYROSINE-SYN|TYRSYN
MODELSEED_PATHWAY: Scenario:Chorismate Synthesis/Erythrose4P and Phospho
- H+ + Prephenate => H2O + CO2 + Phenylpyruvate in the cytosol. Prephenate hydro-lyase (decarboxylating) (EC 4.2.1.51, 4.2.1.91), encoded by (pheA [PA3166]) or (pheC [PA3475]). PROTEIN_ASSOCIATION: PheA or PheC
PROTEIN_CLASS: 4.2.1.51
SOURCE: iMO1056|Opt208964
DGR: -29.07
DGR_ERROR: 1.65
KEGG: R01373
METACYC: PREPHENATEDEHYDRAT-RXN.c
BIGG: PHA2|PPNDH
IMO1056: PPNDH
KEGG_PATHWAY: Phenylalanine, tyrosine and tryptophan biosynthesis
METACYC_PATHWAY: ALL-CHORISMATE-PWY|Amino-Acid-Biosynthesis|Biosynthesis|COMPLETE-ARO-PWY|IND-AMINO-ACID-SYN|PHENYLALANINE-SYN|PHESYN|PWY-6628
MODELSEED_PATHWAY: Scenario:Chorismate Synthesis/Erythrose4P and Phosphoenolpyruvate to Chorismate;Scenario:Phenylalanine and Tyrosine Branches from Chorismate/Chorismate to Tyrosine;Scenario:Phenylal
- NAD + Prephenate => NADH + CO2 + p-hydroxyphenylpyruvate in the cytosol. Prephenate:NAD+ oxidoreductase(decarboxylating) (EC 1.3.1.12), encoded by PA3164. PROTEIN_ASSOCIATION: PA3164
PROTEIN_CLASS: 1.3.1.12
SOURCE: iMO1056|Opt208964
DGR: -16.12
DGR_ERROR: 2.09
KEGG: R01728
METACYC: PREPHENATEDEHYDROG-RXN.c
BIGG: PPND|U52
IMO1056: PPND
KEGG_PATHWAY: Phenylalanine, tyrosine and tryptophan biosynthesis|Novobiocin biosynthesis
METACYC_PATHWAY: ALL-CHORISMATE-PWY|Amino-Acid-Biosynthesis|Biosynthesis|COMPLETE-ARO-PWY|IND-AMINO-ACID-SYN|PWY-6630|TYROSINE-SYN|TYRSYN
MODELSEED_PATHWAY: Scenario:Chorismate Synthesis/Erythrose4P and Phosphoenolpyruvate to Chorismate;Scenario:Phenylalanine and Tyrosine Branches from Chorismate/Chorismate to Tyrosine;Scenari
- NADP + Prephenate => NADPH + CO2 + p-hydroxyphenylpyruvate in the cytosol. Prephenate:NADP+ oxidoreductase(decarboxylating) (EC 1.3.1.13), encoded by PA3164. PROTEIN_ASSOCIATION: PA3164
PROTEIN_CLASS: 1.3.1.12
SOURCE: Opt208964
DGR: -16.12
DGR_ERROR: 2.09
KEGG: R01730
METACYC: PREPHENATE-DEHYDROGENASE-NADP+-RXN.c
BIGG: PPND2|TYR1
IMO1056: null
KEGG_PATHWAY: Phenylalanine, tyrosine and tryptophan biosynthesis
METACYC_PATHWAY: null
MODELSEED_PATHWAY: Scenario:Phenylalanine and Tyrosine Branches from Chorismate/Chorismate to Tyrosine;Scenario:Phenylalanine and Tyrosine Branches from Chorismate/Chorismate to Phenylalanine
REFERENCES: null
- Phosphate + H+ + 5-O--1-Carboxyvinyl-3-phosphoshikimate <=> Phosphoenolpyruvate + 3-phosphoshikimate in the cytosol. Phosphoenolpyruvate:3-phosphoshikimate (EC 2.5.1.19), encoded by pheA [PA3166]. PROTEIN_ASSOCIATION: PheA
PROTEIN_CLASS: 2.5.1.19
SOURCE: iMO1056|Opt208964
DGR: 10.33
DGR_ERROR: 0.68
KEGG: R03460
METACYC: 2.5.1.19-RXN.c
BIGG: ARO1_5|PSCVT|PSCVTi
IMO1056: PSCVT
KEGG_PATHWAY: Phenylalanine, tyrosine and tryptophan biosynthesis
METACYC_PATHWAY: ALL-CHORISMATE-PWY|ARO-PWY|AROMATIC-COMPOUNDS-BIOSYN|Amino-Acid-Biosynthesis|Biosynthesis|COMPLETE-ARO-PWY|Chorismate-Biosynthesis|PWY-6163|PWY-6165|PWY-6628|PWY-6629|PWY-6630
MODELSEED_PATHWAY: Scenario:Chorismate Synthesis/Erythrose4P and Phosphoenolpyruvate to Chorismate;Scenario:Common Pathway For Synthesis of Aromatic Compounds (
- H2O + Phosphoenolpyruvate + D-Erythrose4-phosphate => Phosphate + H+ + DAHP in the cytosol. Phosphoenolpyruvate:D-erythrose-4-phosphate (EC 2.5.1.54, 4.1.2.15), encoded by (PA1750) or (phzC2 [PA1901]) or (PA2843) or (PA2943) or (phzC1 [PA4212]). PROTEIN_ASSOCIATION: PA1750 or PhzC2 or PA2843 or PA2943 or PhzC1
PROTEIN_CLASS: 2.5.1.54
SOURCE: iMO1056|Opt208964
DGR: -2.65
DGR_ERROR: 0.99
KEGG: R01826
METACYC: DAHPSYN-RXN.c
BIGG: ARO3|ARO4|DAHPS|DDPA
IMO1056: DAHPS
KEGG_PATHWAY: Phenylalanine, tyrosine and tryptophan biosynthesis
METACYC_PATHWAY: 3-Dehydroquinate-Biosynthesis|ALL-CHORISMATE-PWY|ARO-PWY|AROMATIC-COMPOUNDS-BIOSYN|Amino-Acid-Biosynthesis|Biosynthesis|COMPLETE-ARO-PWY|Chorismate-Biosynthesis|PWY-6164|PWY-6628|PWY-6629|PWY-6630
MODELSEED_PATHWAY: Scenario:Chorismate Synthesis/Erythrose4P and Phosphoenolpyruvate to Chorismate;
- DAHP => Phosphate + H+ + 5-Dehydroquinate in the cytosol. 2-Dehydro-3-deoxy-D-arabino-heptonate 7-phosphate phosphate-lyase (EC 4.2.3.4), encoded by aroB [PA5038]. PROTEIN_ASSOCIATION: AroB
PROTEIN_CLASS: 4.2.3.4
SOURCE: iMO1056|Opt208964
DGR: -7.4
DGR_ERROR: 1.13
KEGG: R03083
METACYC: 3-DEHYDROQUINATE-SYNTHASE-RXN.c
BIGG: ARO1_1|DHQS
IMO1056: DHQS
KEGG_PATHWAY: Phenylalanine, tyrosine and tryptophan biosynthesis
METACYC_PATHWAY: 3-Dehydroquinate-Biosynthesis|ALL-CHORISMATE-PWY|ARO-PWY|AROMATIC-COMPOUNDS-BIOSYN|Amino-Acid-Biosynthesis|Biosynthesis|COMPLETE-ARO-PWY|Chorismate-Biosynthesis|PWY-6164|PWY-6628|PWY-6629|PWY-6630
MODELSEED_PATHWAY: Scenario:Chorismate Synthesis/Erythrose4P and Phosphoenolpyruvate to Chorismate;Scenario:Common Pathway For Synthe
- H2O + 3-Dehydroshikimate <=> 5-Dehydroquinate in the cytosol. 3-Dehydroquinate hydro-lyase (EC 4.2.1.10), encoded by (aroQ2 [PA0245]) or (aroQ1 [PA4846]). PROTEIN_ASSOCIATION: AroQ2 or AroQ1
PROTEIN_CLASS: 4.2.1.10
SOURCE: iMO1056|Opt208964
DGR: -8.48
DGR_ERROR: 0.97
KEGG: R03084
METACYC: 3-DEHYDROQUINATE-DEHYDRATASE-RXN.c
BIGG: ARO1_2|DHQD|DHQD1|DHQTi
IMO1056: DHQD1
KEGG_PATHWAY: Phenylalanine, tyrosine and tryptophan biosynthesis
METACYC_PATHWAY: ALL-CHORISMATE-PWY|ARO-PWY|AROMATIC-COMPOUNDS-BIOSYN|AROMATIC-COMPOUNDS-DEGRADATION|Amino-Acid-Biosynthesis|Biosynthesis|COMPLETE-ARO-PWY|Chorismate-Biosynthesis|Degradation|PWY-2504|PWY-6163|PWY-6165|PWY-6416|PWY-6628|PWY-6629|PWY-6630|PWY-6707|PWY-6954|QUINATEDEG-PWY|Quinate-Degradation
MODELSEED_PA
- NAD + Quinate <=> NADH + H+ + 5-Dehydroquinate in the cytosol. Quinate:NAD+ 5-oxidoreductase (EC 1.1.1.24, 1.1.1.282), encoded by aroE [PA0025]. PROTEIN_ASSOCIATION: AroE
PROTEIN_CLASS: 1.1.1.24
SOURCE: Curation
DGR: 2.3
DGR_ERROR: 1.11
KEGG: R01872
METACYC: RXN-7967.c.metaexp.NAD_NADH
BIGG: null
IMO1056: null
KEGG_PATHWAY: Phenylalanine, tyrosine and tryptophan biosynthesis
METACYC_PATHWAY: null
MODELSEED_PATHWAY: null
REFERENCES: null
- ATP + Shikimate => ADP + 3-phosphoshikimate in the cytosol. ATP:shikimate 3-phosphotransferase (EC 2.7.1.71), encoded by aroK [PA5039]. PROTEIN_ASSOCIATION: AroK
PROTEIN_CLASS: 2.7.1.71
SOURCE: iMO1056|Opt208964
DGR: -14.03
DGR_ERROR: 0.24
KEGG: R02412
METACYC: SHIKIMATE-KINASE-RXN.c
BIGG: ARO1_4|SHKK
IMO1056: SHKK
KEGG_PATHWAY: Phenylalanine, tyrosine and tryptophan biosynthesis
METACYC_PATHWAY: ALL-CHORISMATE-PWY|ARO-PWY|AROMATIC-COMPOUNDS-BIOSYN|Amino-Acid-Biosynthesis|Biosynthesis|COMPLETE-ARO-PWY|Chorismate-Biosynthesis|PWY-6163|PWY-6165|PWY-6628|PWY-6629|PWY-6630
MODELSEED_PATHWAY: Scenario:Chorismate Synthesis/Erythrose4P and Phosphoenolpyruvate to Chorismate;Scenario:Common Pathway For Synthesis of Aromatic Compounds (
- NADPH + H+ + 3-Dehydroshikimate <=> NADP + Shikimate in the cytosol. Shikimate:NADP+ 5-oxidoreductase (EC 1.1.1.25, 1.1.1.282), encoded by (aroE [PA0025]) or (PA0244). PROTEIN_ASSOCIATION: AroE or PA0244
PROTEIN_CLASS: 1.1.1.25
SOURCE: iMO1056|Opt208964
DGR: 0.75
DGR_ERROR: 1.14
KEGG: R02413
METACYC: RXN-7968.c.metaexp.NADP_NADPH|SHIKIMATE-5-DEHYDROGENASE-RXN.c
BIGG: ARO1_3|SHK3D|SHK3Dr
IMO1056: SHK3D
KEGG_PATHWAY: Phenylalanine, tyrosine and tryptophan biosynthesis
METACYC_PATHWAY: ALL-CHORISMATE-PWY|ARO-PWY|AROMATIC-COMPOUNDS-BIOSYN|Amino-Acid-Biosynthesis|Biosynthesis|COMPLETE-ARO-PWY|Chorismate-Biosynthesis|PWY-6163|PWY-6165|PWY-6628|PWY-6629|PWY-6630
MODELSEED_PATHWAY: Scenario:Chorismate Synthesis/Erythrose4P and Phosphoenolpyruvate to Chorismate;Scena
- NAD + Shikimate => NADH + H+ + 3-Dehydroshikimate in the cytosol. shikimate:NAD+ 3-oxidoreductase (EC 1.1.1.-, 1.1.1.282), no gene assigned. PROTEIN_ASSOCIATION: null
PROTEIN_CLASS: 1.1.1.282
SOURCE: Curation
DGR: 0.75
DGR_ERROR: 1.14
KEGG: R06847
METACYC: RXN-11174.c|RXN-7968.c.metaexp.NAD_NADH
BIGG: null
IMO1056: null
KEGG_PATHWAY: Phenylalanine, tyrosine and tryptophan biosynthesis
METACYC_PATHWAY: ALL-CHORISMATE-PWY|ARO-PWY|AROMATIC-COMPOUNDS-BIOSYN|AROMATIC-COMPOUNDS-DEGRADATION|Amino-Acid-Biosynthesis|Biosynthesis|COMPLETE-ARO-PWY|Chorismate-Biosynthesis|Degradation|PWY-6163|PWY-6165|PWY-6419|PWY-6628|PWY-6629|PWY-6630|Shikimate-Degradation
MODELSEED_PATHWAY: null
REFERENCES: null